bin5.fa_assembly.RAST.mdl (vicru93/Community-scale-metabolic-modelling-in-AD): Transport, Mitochondrial
Organism: an organism or community that the file does not name
4 reactions and 4 genes.
The model file names no subsystems; reactions are grouped by the subsystem or pathway that their identifiers have in BiGG, VMH, KEGG or MetaCyc, so a group may be only a fragment of its pathway.

- L-Aspartate [extracellular space] + H+ [extracellular space] <-> L-Aspartate [cytosol] + H+ [cytosol]. Aspartate-H+ symport, encoded by bin5.fa_assembly.RAST.CDS.1443.
- Phosphate [cytosol] + H+ [cytosol] -> Phosphate [extracellular space] + H+ [extracellular space]. Inorganic phosphate transporter (EC 2.A.20.-.-), encoded by bin5.fa_assembly.RAST.CDS.835 and bin5.fa_assembly.RAST.CDS.835_mRNA.
- Fe2+ [cytosol] <-> Fe2+ [extracellular space]. iron (II) transport via diffusion (extracellular to periplasm), encoded by bin5.fa_assembly.RAST.CDS.1080.
- H2O [extracellular space] <-> H2O [cytosol]. H2Ot5, no gene assigned.

Genes: bin5.fa_assembly.RAST.CDS.1443, bin5.fa_assembly.RAST.CDS.835, bin5.fa_assembly.RAST.CDS.835_mRNA, bin5.fa_assembly.RAST.CDS.1080